Phosphonate and phosphinate metabolism - Rhizobium etli bv. mimosae IE4771
KEGG pathway rei00440
Organism: Rhizobium etli bv. mimosae IE4771 (Prokaryotes > Bacteria > Alphaproteobacteria > Rhizobium)
The steps and any description are KEGG's general ones. This genome's genes are matched to them by orthology.
Class: Metabolism > Metabolism of other amino acids

Reactions
* Methylphosphonate => alpha-D-Ribose 1-methylphosphonate 5-triphosphate. ATP + Methylphosphonate <=> alpha-D-Ribose 1-methylphosphonate 5-triphosphate + Adenine (R10185, EC 2.7.8.37). Catalysed by alpha-D-ribose 1-methylphosphonate 5-triphosphate synthase subunit PhnL: phnL (IE4771_CH00182); alpha-D-ribose 1-methylphosphonate 5-triphosphate synthase subunit PhnI: phnI (IE4771_CH00185); alpha-D-ribose 1-methylphosphonate 5-triphosphate synthase subunit PhnH: phnH (IE4771_CH00186); alpha-D-ribose 1-methylphosphonate 5-triphosphate synthase subunit PhnG: phnG (IE4771_CH00187).
* alpha-D-Ribose 1-methylphosphonate 5-triphosphate => alpha-D-Ribose 1-methylphosphonate 5-phosphate. alpha-D-Ribose 1-methylphosphonate 5-triphosphate + H2O <=> alpha-D-Ribose 1-methylphosphonate 5-phosphate + Diphosphate (R10186, EC 3.6.1.63). Catalysed by alpha-D-ribose 1-methylphosphonate 5-triphosphate diphosphatase: phnM-2 (IE4771_CH01539), phnM-1 (IE4771_CH00175).
* alpha-D-Ribose 1-methylphosphonate 5-phosphate => Methane + alpha-D-Ribose 1,2-cyclic phosphate 5-phosphate. alpha-D-Ribose 1-methylphosphonate 5-phosphate + S-Adenosyl-L-methionine + Reduced acceptor <=> alpha-D-Ribose 1,2-cyclic phosphate 5-phosphate + Methane + L-Methionine + 5'-Deoxyadenosine + Acceptor (R10204, EC 4.7.1.1). Catalysed by alpha-D-ribose 1-methylphosphonate 5-phosphate C-P lyase: phnJ (IE4771_CH00184).
* alpha-D-Ribose 1,2-cyclic phosphate 5-phosphate => D-Ribose 1,5-bisphosphate. alpha-D-Ribose 1,2-cyclic phosphate 5-phosphate + H2O <=> D-Ribose 1,5-bisphosphate (R10205, EC 3.1.4.55). Catalysed by phosphoribosyl 1,2-cyclic phosphate phosphodiesterase: IE4771_CH02255.
